iECSP_1301 (pascalaldo/bigg_models_data): Transport, Outer Membrane
Organism: an organism or community that the file does not name
46 reactions and 24 genes.

1. 1,4-alpha-D-glucan transport via diffusion (extracellular to periplasm) irreversible (14GLUCANtexi), EC 2.4.1.161
   1,4-alpha-D-glucan [extracellular space] -> 1,4-alpha-D-glucan [periplasm]
   Genes: ECSP_5114

2. N-acetylneuraminate transport via diffusion (extracellular to periplasm) (ACNAMtex)
   N-Acetylneuraminate [extracellular space] <-> N-Acetylneuraminate [periplasm]
   Genes: ECSP_5393 or ECSP_1034 or ECSP_3094

3. adenosine transport via diffusion (extracellular to periplasm) (ADNtex)
   Adenosine [extracellular space] <-> Adenosine [periplasm]
   Genes: ECSP_0478

4. Adenosylcobalimin transport via ton system (extermal) (ADOCBLtonex)
   H+ [periplasm] + Adenosylcobalamin [extracellular space] -> Adenosylcobalamin [periplasm] + H+ [cytosol]
   Genes: ECSP_5037 and (ECSP_1644 and ECSP_3982 and ECSP_3983)

5. aerobactin secretion (to extracellular) (ARBTNtex)
   H+ [periplasm] + aerobactin minus Fe3 [periplasm] -> aerobactin minus Fe3 [extracellular space] + H+ [cytosol]

6. aerobactin transport via ton system (extracellular) (ARBTNtonex)
   H+ [periplasm] + Aerobactin [extracellular space] -> Aerobactin [periplasm] + H+ [cytosol]

7. Cobinamide transport via ton system (extermal) (CBItonex)
   H+ [periplasm] + Cobinamide [extracellular space] -> Cobinamide [periplasm] + H+ [cytosol]
   Genes: ECSP_5037 and (ECSP_1644 and ECSP_3982 and ECSP_3983)

8. Cob(1)alamin transport via ton system (extermal) (CBL1tonex)
   H+ [periplasm] + Cob(I)alamin [extracellular space] -> Cob(I)alamin [periplasm] + H+ [cytosol]
   Genes: ECSP_5037 and (ECSP_1644 and ECSP_3982 and ECSP_3983)

9. Chloramphenicol transport via TolC system (CMtpp)
   H+ [periplasm] + Chloramphenicol [periplasm] -> H+ [cytosol] + Chloramphenicol [extracellular space]
   Genes: ECSP_0530 and ECSP_3408 and ECSP_4014

10. Coprogen transport via ton system (extracellular) (CPGNtonex)
   H+ [periplasm] + coprogen [extracellular space] -> coprogen [periplasm] + H+ [cytosol]
   Genes: ECSP_1403 and (ECSP_1644 and ECSP_3982 and ECSP_3983)

11. copper transport out via proton antiport (CUt3)
   Cu+ [cytosol] + H+ [extracellular space] -> Cu+ [extracellular space] + H+ [cytosol]
   Genes: ECSP_0624 and ECSP_0625 and ECSP_0626 and ECSP_0627

12. deoxyadenosine transport via diffusion (extracellular to periplasm) (DADNtex)
   Deoxyadenosine [extracellular space] <-> Deoxyadenosine [periplasm]
   Genes: ECSP_0478

13. deoxycytidine transport via diffusion (extracellular to periplasm) (DCYTtex)
   Deoxycytidine [extracellular space] <-> Deoxycytidine [periplasm]
   Genes: ECSP_0478

14. Fatty acid (dodecanoate) transport via facilitated irreversible diffusion (extracellular to periplasm) (DDCAtexi)
   Dodecanoate (n-C12:0) [extracellular space] -> Dodecanoate (n-C12:0) [periplasm]
   Genes: ECSP_3218

15. Doxorubicin transport via TolC system (DOXRBCNtpp)
   H+ [periplasm] + doxorubicin [periplasm] -> H+ [cytosol] + doxorubicin [extracellular space]
   Genes: ECSP_0530 and ECSP_3408 and ECSP_4014

16. deoxyuridine transport via diffusion (extracellular to periplasm) (DURItex)
   Deoxyuridine [extracellular space] <-> Deoxyuridine [periplasm]
   Genes: ECSP_0478

17. ferric 2,3-dihydroxybenzoylserine transport via ton system (extracellular) (FE3DHBZStonex)
   H+ [periplasm] + ferric 2,3-dihydroxybenzoylserine [extracellular space] -> H+ [cytosol] + ferric 2,3-dihydroxybenzoylserine [periplasm]
   Genes: (ECSP_0902 and (ECSP_1644 and ECSP_3982 and ECSP_3983)) or (ECSP_3033 and (ECSP_1644 and ECSP_3982 and ECSP_3983))

18. Fe(III)hydroxamine transport via ton system (extracellular) (FE3HOXtonex)
   H+ [periplasm] + Fe(III)hydroxamate [extracellular space] -> H+ [cytosol] + Fe(III)hydroxamate [periplasm]
   Genes: ECSP_0151 and (ECSP_1644 and ECSP_3982 and ECSP_3983)

19. ferrichrome transport via ton system (extracellular) (FECRMtonex)
   H+ [periplasm] + Ferrichrome [extracellular space] -> H+ [cytosol] + Ferrichrome [periplasm]
   Genes: ECSP_0151 and (ECSP_1644 and ECSP_3982 and ECSP_3983)

20. Fe-enterobactin transport via ton system (extracellular) (FEENTERtonex)
   H+ [periplasm] + Fe-enterobactin [extracellular space] -> Fe-enterobactin [periplasm] + H+ [cytosol]
   Genes: ECSP_0637 and (ECSP_1644 and ECSP_3982 and ECSP_3983)

21. ferroxamine transport via ton system (extracellular) (FEOXAMtonex)
   H+ [periplasm] + ferroxamine [extracellular space] -> ferroxamine [periplasm] + H+ [cytosol]
   Genes: ECSP_0151 and (ECSP_1644 and ECSP_3982 and ECSP_3983)

22. Fusidic acid transport via TolC system (FUSAtpp)
   H+ [periplasm] + fusidic acid [periplasm] -> fusidic acid [extracellular space] + H+ [cytosol]
   Genes: ECSP_0530 and ECSP_3408 and ECSP_4014

23. D-glucose transport via diffusion (extracellular to periplasm) irreversible (GLCtexi)
   D-Glucose [extracellular space] -> D-Glucose [periplasm]
   Genes: ECSP_5114

24. Guanine transport via diffusion (extracellular to periplasm) (GUAtex)
   Guanine [extracellular space] <-> Guanine [periplasm]
   Genes: ECSP_0478

25. Hexadecanoate transport via facilitated irreversible diffusion (extracellular to periplasm) (HDCAtexi)
   Hexadecanoate (n-C16:0) [extracellular space] -> Hexadecanoate (n-C16:0) [periplasm]
   Genes: ECSP_3218

26. Hexadecenoate transport via facilitated irreversible diffusion (extracellular to periplasm) (HDCEAtexi)
   Hexadecenoate (n-C16:1) [extracellular space] -> Hexadecenoate (n-C16:1) [periplasm]
   Genes: ECSP_3218

27. inosine transport via diffusion (extracellular to periplasm) (INStex)
   Inosine [extracellular space] <-> Inosine [periplasm]
   Genes: ECSP_0478

28. maltohexaose transport via diffusion (extracellular to periplasm) irreversible (MALTHXtexi)
   Maltohexaose [extracellular space] -> Maltohexaose [periplasm]
   Genes: ECSP_5114

29. maltopentaoseMaltotriose transport via diffusion (extracellular to periplasm) irreversible (MALTPTtexi)
   Maltopentaose [extracellular space] -> Maltopentaose [periplasm]
   Genes: ECSP_5114

30. Maltotriose transport via diffusion (extracellular to periplasm) irreversible (MALTTRtexi)
   Maltotriose [extracellular space] -> Maltotriose [periplasm]
   Genes: ECSP_5114

31. maltotetraoseMaltotriose transport via diffusion (extracellular to periplasm) irreversible (MALTTTRtexi)
   Maltotetraose [extracellular space] -> Maltotetraose [periplasm]
   Genes: ECSP_5114

32. maltoseMaltotriose transport via diffusion (extracellular to periplasm) irreversible (MALTtexi)
   Maltose [extracellular space] -> Maltose [periplasm]
   Genes: ECSP_5114

33. Minocycline transport via TolC system (MINCYCtpp)
   H+ [periplasm] + minocycline [periplasm] -> H+ [cytosol] + minocycline [extracellular space]
   Genes: ECSP_0530 and ECSP_3408 and ECSP_4014

34. myo-inositol phosphate transport via diffusion (extracellular to periplasm) (MINOHPtexi)
   myo-Inositol hexakisphosphate [extracellular space] -> myo-Inositol hexakisphosphate [periplasm]

35. Octadecanoate transport via facilitated irreversible diffusion (extracellular to periplasm) (OCDCAtexi)
   octadecanoate (n-C18:0) [extracellular space] -> octadecanoate (n-C18:0) [periplasm]
   Genes: ECSP_3218

36. Octadecenoate (n-C18:1) transport via facilitated irreversible diffusion (extracellular to periplasm) (OCDCEAtexi)
   octadecenoate (n-C18:1) [extracellular space] -> octadecenoate (n-C18:1) [periplasm]
   Genes: ECSP_3218

37. protoheme transport irreversible out via diffusion (periplasm to extracellular) (PHEMEtiex)
   Protoheme [periplasm] -> Protoheme [extracellular space]

38. Tetradecanoate transport via facilitated irreversible diffusion (extracellular to periplasm) (TTDCAtexi)
   tetradecanoate (n-C14:0) [extracellular space] -> tetradecanoate (n-C14:0) [periplasm]
   Genes: ECSP_3218

39. Tetradecenoate transport via facilitated irreversible diffusion (extracellular to periplasm) (TTDCEAtexi)
   tetradecenoate (n-C14:1) [extracellular space] -> tetradecenoate (n-C14:1) [periplasm]
   Genes: ECSP_3218

40. Tetracycline transport via TolC system (TTRCYCtpp)
   H+ [periplasm] + tetracycline [periplasm] -> H+ [cytosol] + tetracycline [extracellular space]
   Genes: ECSP_0530 and ECSP_3408 and ECSP_4014

41. uridine transport via diffusion (extracellular to periplasm) (URItex)
   Uridine [extracellular space] <-> Uridine [periplasm]
   Genes: ECSP_0478

42. 4-hydroxyphenylacetate transport via diffusion (extracellular to periplasm) (HPAtex)
   4-Hydroxyphenylacetate [extracellular space] <-> 4-Hydroxyphenylacetate [periplasm]
   Genes: ECSP_0275 or ECSP_1034 or ompN or ECSP_3094

43. Novobiocin transport via diffusion (extracellular to periplasm) (NOVBCNtex)
   novobiocin [extracellular space] <-> novobiocin [periplasm]
   Genes: none (spontaneous)

44. Novobiocin transport via TolC system (NOVBCNtpp)
   H+ [periplasm] + novobiocin [periplasm] -> H+ [cytosol] + novobiocin [extracellular space]
   Genes: ECSP_0530 and ECSP_3408 and ECSP_4014

45. Rifampin transport via diffusion (extracellular to periplasm) (RFAMPtex)
   rifampin [extracellular space] <-> rifampin [periplasm]
   Genes: none (spontaneous)

46. Rifampin transport via TolC system (RFAMPtpp)
   H+ [periplasm] + rifampin [periplasm] -> rifampin [extracellular space] + H+ [cytosol]
   Genes: ECSP_0530 and ECSP_3408 and ECSP_4014

Genes: ECSP_5114, ECSP_5393, ECSP_1034, ECSP_3094, ECSP_0478, ECSP_5037, ECSP_1644, ECSP_3982, ECSP_3983, ECSP_0530, ECSP_3408, ECSP_4014, ECSP_1403, ECSP_0624, ECSP_0625, ECSP_0626, ECSP_0627, ECSP_3218, ECSP_0902, ECSP_3033, ECSP_0151, ECSP_0637, ECSP_0275, ompN